GCA_002959915.1 (dienerlab/2026_strain_course): ethylene biosynthesis II (microbes)
Organism: an organism or community that the file does not name
6 reactions and 1 gene.

reaction | equation | compartment | EC | gene rule | PMID
rxn00183_c0: L-Glutamate 5-semialdehyde:NAD+ oxidoreductase | H2O + NAD + L-Glutamate5-semialdehyde → 2 H+ + L-Glutamate + NADH | cytosol | 1.2.1.88 | PPDE01000006_1_64 | -
rxn00503_c0: (S)-1-pyrroline-5-carboxylate:NAD+ oxidoreductase | 2 H2O + NAD + 1-Pyrroline-5-carboxylate → H+ + L-Glutamate + NADH | cytosol | 1.2.1.88 | PPDE01000006_1_64 | -
rxn00504_c0: (S)-1-pyrroline-5-carboxylate:NADP+ oxidoreductase | 2 H2O + NADP + 1-Pyrroline-5-carboxylate → H+ + L-Glutamate + NADPH | cytosol | 1.2.1.88 | PPDE01000006_1_64 | -
rxn03071_c0: L-1-Pyrroline-3-hydroxy-5-carboxylate:NAD+ oxidoreductase | 2 H2O + NAD + 3-Hydroxy-L-1-pyrroline-5-carboxylate ⇌ H+ + NADH + 4-Hydroxy-L-glutamate | cytosol | 1.2.1.88 | PPDE01000006_1_64 | -
rxn03072_c0: L-1-Pyrroline-3-hydroxy-5-carboxylate:NADP+ oxidoreductase | 2 H2O + NADP + 3-Hydroxy-L-1-pyrroline-5-carboxylate ⇌ H+ + NADPH + 4-Hydroxy-L-glutamate | cytosol | 1.2.1.88 | PPDE01000006_1_64 | -
rxn03424_c0: L-erythro-4-Hydroxyglutamate:NAD+ oxidoreductase | 2 H+ + NADH + 4-Hydroxy-L-glutamate ⇌ H2O + NAD + L-4-Hydroxyglutamatesemialdehyde | cytosol | 1.2.1.88 | PPDE01000006_1_64 | -